One subsystem of model_spneumoniaeR6 (BioSystemsUM/biomeneco), a genome-scale metabolic model of an organism or community that the file does not name: 13 reactions and 8 genes.

1. 0.009696Diglucosyldiacylglycerol+0.0136Cardiolipin+0.006048Phosphatidylglycerol+0.00126monoglucosyl-diacylglycerol=>Lipid
   0.422465 Cardiolipin + 0.301192 Diglucosyl-diacylglycerol + 0.0397614 3-D-Glucosyl-1,2-diacylglycerol + 0.187872 Phosphatidylglycerol -> Lipid  (cytoplasmic)

2. Biomass assembly equation
   0.59 e-Protein + 0.26 e-CellWall + 0.03016 Lipoteichoic acid + 0.00867 e-DNA + 0.04034 e-RNA + 0.01282 Lipid + 0.058 e-Cofactor -> Biomass  (cytoplasmic)

3. Biomass_growth
   63 H2O [cytoplasmic] + Biomass [cytoplasmic] + 63 ATP [cytoplasmic] -> Biomass [extracellular] + 63 Orthophosphate [cytoplasmic] + 63 ADP [cytoplasmic]

4. ATP+H2O=>ADP+Pi
   H2O + ATP -> Orthophosphate + ADP  (cytoplasmic)

5. 0.1741Ribitol-phosphate+0.3483UDP-GalNAc+0.3234Choline-phosphate+0.1542alpha-D-Glucose=>1TeichoicAcid+0.3483UDP+0.1542Orthophosphate
   0.3483 UDP-N-acetyl-D-galactosamine + 0.3234 Choline phosphate + 0.1542 alpha-D-Glucose 6-phosphate + 0.1741 D-Ribitol 5-phosphate -> 0.3483 UDP + 0.1542 Orthophosphate + Teichoic acid  (cytoplasmic)

6. 0.2708[GlcNAc-(1->4)-Mur2Ac(oyl-L-Ala-g-D-Glu-L-Lys-D-Ala-D-Ala)]n-diphosphoundecaprenol+1.1475TeichoicAcid=>1.0e-Cellwall
   0.1947 [GlcNAc-(1->4)-Mur2Ac(oyl-L-Ala-g-D-Glu-L-Lys-D-Ala-D-Ala)]n-diphosphoundecaprenol + 2.1973 Teichoic acid -> e-CellWall  (cytoplasmic)
   Genes: pbp1b and spr0776 and spr0540 and spr0304 and spr0541 and pbp2a and pbpA and spr0544

7. 0.1716224050692187L-Histidine+0.5529199252128812L-Serine+0.08276728785971742L-Tryptophane+0.3620823366872725Glutamine+0.9113012242061165L-Leucyl-tRNA+0.41489387863974053L-Phenylalanyl-tRNA(Phe)+0.6510049772430228L-Alanyl-tRNA+0.5859573514857782Glycyl-tRNA(Gly)+0.6482405286797214L-Isoleucyl-tRNA(Ile)+0.39308041565937335L-Asparaginyl-tRNA(Asn)+0.6455365052216288L-Glutamyl-tRNA(Glu)+0.6185718020222135L-Valyl-tRNA(Val)+0.29424004981412216L-Prolyl-tRNA(Pro)+0.48335552284128086L-Threonyl-tRNA(Thr)+0.4891563329413231L-Aspartyl-tRNA(Asp)+0.36561720534198583L-Arginyl-tRNA(Arg)+0.22346714533834633L-Methionyl-tRNA+0.6121969534226881L-Lysyl-tRNA+0.34046525529883387L-Tyrosyl-tRNA(Tyr)+0.054020044056643436L-Cysteinyl-tRNA(Cys)=>0.5859573514857782tRNA(Gly)+0.6455365052216288tRNA(Glu)+0.9113012242061165tRNA(Leu)+0.4891563329413231tRNA(Asp)+1e-Protein+0.22346714533834633tRNA(Met)+0.5529199252128812tRNA(Ser)+0.48335552284128086tRNA(Thr)+0.6510049772430228tRNA(ala)+0.41489387863974053tRNA(Phe)+0.29424004981412216tRNA(Pro)+0.3620823366872725tRNA(Gln)+0.34046525529883387tRNA(Tyr)+0.6121969534226881tRNA(Lys)+0.39308041565937335tRNA(Asn)+0.6185718020222135tRNA(Val)+0.054020044056643436tRNA(Cys)+0.6482405286797214tRNA(Ile)+0.36561720534198583tRNA(Arg)+0.08276728785971742tRNA(Trp)+0.1716224050692187tRNA(His)+8.90049714704191H2O
   0.618572 L-Valine + 0.171622 L-Histidine + 0.362082 L-Glutamine + 0.612197 L-Lysine + 0.340465 L-Tyrosine + 0.585957 Glycine + 0.39308 L-Asparagine + 0.05402 L-Cysteine + 0.223467 L-Methionine + 0.29424 L-Proline + 0.489156 L-Aspartate + 0.0827673 L-Tryptophan + 0.911301 L-Leucine + 0.365617 L-Arginine + 0.651005 L-Alanine + 0.483356 L-Threonine + 0.414894 L-Phenylalanine + 0.648241 L-Isoleucine + 0.55292 L-Serine + 0.645537 L-Glutamate -> 8.9005 H2O + e-Protein  (cytoplasmic)

8. FMN+NAD+CoA+THF+Pyridoxalphosphate+Thiaminediphosphate+SAM+NADP+Riboflavin+FAD+5-MT+10-FT+Biotin+Cadaverine+Putrescine+Spermidine+Spermine=>1.0e-Cofactor
   0.1321 Tetrahydrofolate + 0.079 NADP+ + 0.0749 FAD + 0.0766 CoA + 0.1563 Riboflavin + 0.238 Pyridoxal phosphate + 0.5757 Cadaverine + 0.405 Spermidine + 0.128 5-Methyltetrahydrofolate + 0.0885 NAD+ + 0.1383 Thiamin diphosphate + 0.1476 S-Adenosyl-L-methionine + 0.6673 Putrescine + 0.1289 FMN + 0.1242 10-Formyltetrahydrofolate + 0.2907 Spermine + 0.2408 Biotin -> e-Cofactor  (cytoplasmic)

9. 0.9744577478875543dTTP+0.6447034016933807dGTP+0.6409242734379085dCTP+0.9769681688001178dATP=>3.237053591818961PPI+1e-DNA
   0.640924 dCTP + 0.976968 dATP + 0.644703 dGTP + 0.974458 dTTP -> e-DNA + 3.23705 Diphosphate  (cytoplasmic)

10. 0.2941hexadecanoyl-[acyl-carrierprotein]+0.0913myristoyl-[acyl-carrierprotein]+0.1457octadecanoyl-[acyl-carrierprotein]+0.0061tetradecenoyl-[acyl-carrierprotein]+0.027hexadecenoyl-[acyl-carrierprotein]+0.4359octadecenoyl-[acyl-carrierprotein]=>Acyl-[acyl-carrierprotein]
   0.049 Octadecanoyl-[acyl-carrier protein] + 0.115 (2E)-Octadecenoyl-[acp] + 0.479 Hexadecanoyl-[acp] + 0.109 Tetradecanoyl-[acp] + 0.055 Dodecanoyl-[acyl-carrier protein] + 0.193 trans-Hexadec-2-enoyl-[acp] -> Acyl-[acyl-carrier protein]  (cytoplasmic)

11. 1Acyl-ACP+500H20=>1Fattyacid+500ACP
   H2O + Acyl-[acyl-carrier protein] -> Acyl-carrier protein + Fatty acid  (cytoplasmic)

12. 0.0370Glycerol+0.0741Fattyacid+0.1481Ribitol-phosphate+0.3333UDP-GalNAc+0.2222Choline-phosphate+0.1852alpha-D-Glucose6-phosphate=>1TeichoicAcid+0.3333UDP+0.7891Orthophosphate
   0.1792 Glycerol + 1.6124 UDP-N-acetyl-D-galactosamine + 1.0749 Choline phosphate + 0.7891 alpha-D-Glucose 6-phosphate + 0.7166 D-Ribitol 5-phosphate + 0.3583 Fatty acid -> Lipoteichoic acid + 1.6124 UDP + 0.7891 Orthophosphate  (cytoplasmic)

13. 0.8065821427536253ATP+0.6500803664605193CTP+0.7002535840059643UTP+0.9318578093593387GTP=>3.0887739025794474PPI+1e-RNA
   0.806582 ATP + 0.931858 GTP + 0.65008 CTP + 0.700254 UTP -> e-RNA + 3.08877 Diphosphate  (cytoplasmic)

Genes: pbp1b, spr0776, spr0540, spr0304, spr0541, pbp2a, pbpA, spr0544

Subsystem: Biomass Pathway